SRR9220096.asm1 (Gibbons-Lab/2021_microbiome_course_data): Glycine, serine and threonine metabolism
Organism: an organism or community that the file does not name
4 reactions and 3 genes.
The model file names no subsystems; reactions are grouped by the subsystem or pathway that their identifiers have in BiGG, VMH, KEGG or MetaCyc, so a group may be only a fragment of its pathway.

reaction | equation | compartment | EC | gene rule | PMID
CHOLD3 | Choline + NADP+ -> Betaine aldehyde + H+ + NADPH | cytosol | - | k141_1_41 or k141_54_4 | -
BETALDHx: Betaine-aldehyde dehydrogenase | Betaine aldehyde + H2O + NAD+ -> Glycine betaine + 2 H+ + NADH | cytosol | 1.2.1.8 | - | -
OBDHc: 2-Oxobutanoate dehydrogenase, cytosolic | 2-Oxobutanoate + CoA + NAD+ -> CO2 + NADH + Propanoyl-CoA | cytosol | - | k141_50_32 | -
SERR: Serine racemase | L-Serine <-> D-Serine | cytosol | 5.1.1.10, 5.1.1.18 | - | -